Lactobacillus agilis strain UMNLA7 (Tjmoutinho/Lactobacillus): Arginine and proline metabolism
Organism: Ligilactobacillus agilis
18 reactions and 15 genes.
The model file names no subsystems; reactions are grouped by the subsystem or pathway that their identifiers have in BiGG, VMH, KEGG or MetaCyc, so a group may be only a fragment of its pathway.

reaction | equation | compartment | EC | gene rule | PMID
rxn05127_c: gamma-glutamyl-gamma aminobutyric acid dehydrogenase | H2O + NADP + gamma-glutamyl-gamma-butyraldehyde → NADPH + 2 H+ + gamma-Glutamyl-GABA | cytosol | 1.2.1.- | 1601_._6_._peg_._1196 | -
rxn01637_c: N2-Acetyl-L-ornithine:2-oxoglutarate aminotransferase | 2-Oxoglutarate + N-Acetylornithine ⇌ L-Glutamate + 2-Acetamido-5-oxopentanoate | cytosol | 2.6.1.11 | 1601_._6_._peg_._1111 | -
rxn00179_c: ATP:L-glutamate 5-phosphotransferase | ATP + L-Glutamate ⇌ ADP + L-Glutamyl 5-phosphate | cytosol | 2.7.2.11 | 1601_._6_._peg_._2161 | -
rxn02373_c: L-glutamate-5-semialdehyde:NADP+ 5-oxidoreductase (phosphorylating) | NADPH + H+ + L-Glutamyl 5-phosphate → NADP + Phosphate + L-Glutamate5-semialdehyde | cytosol | 1.2.1.41 | 1601_._6_._peg_._2162 | -
rxn02374_c: L-glutamate 5-semialdehyde dehydratase (spontaneous) | L-Glutamate5-semialdehyde → H2O + H+ + 1-Pyrroline-5-carboxylate | cytosol | - | - | -
rxn00931_c: L-Proline:NADP+ 5-oxidoreductase | NADP + L-Proline ⇌ NADPH + 2 H+ + 1-Pyrroline-5-carboxylate | cytosol | 1.5.1.2 | 1601_._6_._peg_._1478 | -
rxn00929_c: L-Proline:NAD+ 5-oxidoreductase | NAD + L-Proline ⇌ NADH + 2 H+ + 1-Pyrroline-5-carboxylate | cytosol | 1.5.1.2 | 1601_._6_._peg_._1478 | -
rxn00192_c: Acetyl-CoA:L-glutamate N-acetyltransferase | Acetyl-CoA + L-Glutamate → CoA + H+ + N-Acetyl-L-glutamate | cytosol | 2.3.1.1 | 1601_._6_._peg_._1113 | -
rxn01636_c: N2-Acetyl-L-ornithine:L-glutamate N-acetyltransferase | L-Glutamate + N-Acetylornithine ⇌ Ornithine + N-Acetyl-L-glutamate | cytosol | 2.3.1.35 | 1601_._6_._peg_._1113 | -
rxn00470_c: L-ornithine carboxy-lyase (putrescine-forming) | Ornithine + H+ → CO2 + Putrescine | cytosol | 4.1.1.17 | 1601_._6_._peg_._2158 or 1601_._6_._peg_._1224 | -
rxn00471_c: L-ornithine ammonia-lyase (cyclizing; L-proline-forming) | Ornithine → NH3 + L-Proline | cytosol | 4.3.1.12 | 1601_._6_._peg_._1153 | -
rxn01461_c: L-Arginine:4-aminobutanoate amidinotransferase | L-Arginine + GABA ⇌ Ornithine + 4-Guanidinobutanoate | cytosol | 2.1.4.1 | 1601_._6_._peg_._147 or 1601_._6_._peg_._1743 | -
rxn01019_c: Carbamoyl-phosphate:L-ornithine carbamoyltransferase | Ornithine + Carbamoylphosphate → Phosphate + H+ + Citrulline | cytosol | 2.1.3.3 | 1601_._6_._peg_._1110 | -
rxn01917_c: ATP:N-acetyl-L-glutamate 5-phosphotransferase | ATP + N-Acetyl-L-glutamate ⇌ ADP + n-acetylglutamyl-phosphate | cytosol | 2.7.2.8 | 1601_._6_._peg_._1112 or 1601_._6_._peg_._1112 | -
rxn02465_c: N-acetyl-L-glutamate-5-semialdehyde:NADP+ 5-oxidoreductase (phosphrylating) | NADPH + H+ + n-acetylglutamyl-phosphate → NADP + Phosphate + 2-Acetamido-5-oxopentanoate | cytosol | 1.2.1.38 | 1601_._6_._peg_._1114 | -
rxn05012_c: carbamoyl-phosphate:N2-acetyl-L-ornithine carbamoyltransferase | Carbamoylphosphate + N-Acetylornithine → Phosphate + H+ + N-Acetyl-L-citrulline | cytosol | 2.1.3.9 | 1601_._6_._peg_._1744 | -
rxn01851_c: 4-aminobutanal:NAD+ 1-oxidoreductase | H2O + NAD + 4-Aminobutanal → NADH + 2 H+ + GABA | cytosol | 1.2.1.-, 1.2.1.19, 1.2.1.3 | 1601_._6_._peg_._1196 | -
rxn05126_c: rxn05126 | H2O + NAD + gamma-glutamyl-gamma-butyraldehyde → NADH + 2 H+ + gamma-Glutamyl-GABA | cytosol | 1.2.1.- | 1601_._6_._peg_._1196 | -